Fatty acid synthesis in an organism or community that the file does not name
Subsystem of I3M07 (sirno/misosoup), a genome-scale metabolic model of an organism or community that the file does not name. It holds 15 reactions and 6 genes.
The model file names no subsystems; reactions are grouped by the subsystem or pathway that their identifiers have in BiGG, VMH, KEGG or MetaCyc, so a group may be only a fragment of its pathway.

- Acetoacetyl-ACP + 11 H+ + 3 Malonyl-[acyl-carrier protein] + 8 NADPH → 3 Acyl carrier protein + 3 CO2 + Decanoyl-ACP (n-C10:0ACP) + 4 H2O + 8 NADP+ in the cytosol. Fatty acid biosynthesis (n-C10:0), encoded by SEED_fig_6666666_304750_peg_1685 or (SEED_fig_6666666_304750_peg_1685 and SEED_fig_6666666_304750_peg_3824).
- Decanoyl-ACP (n-C10:0ACP) + 3 H+ + Malonyl-[acyl-carrier protein] + 2 NADPH → Acyl carrier protein + CO2 + Dodecanoyl-ACP (n-C12:0ACP) + H2O + 2 NADP+ in the cytosol. Fatty acid biosynthesis (n-C12:0), encoded by SEED_fig_6666666_304750_peg_1685 or (SEED_fig_6666666_304750_peg_1685 and SEED_fig_6666666_304750_peg_3824).
- Dodecanoyl-ACP (n-C12:0ACP) + 3 H+ + Malonyl-[acyl-carrier protein] + 2 NADPH → Acyl carrier protein + CO2 + H2O + Myristoyl-ACP (n-C14:0ACP) + 2 NADP+ in the cytosol. Fatty acid biosynthesis (n-C14:0), encoded by SEED_fig_6666666_304750_peg_1685 or (SEED_fig_6666666_304750_peg_1685 and SEED_fig_6666666_304750_peg_3824).
- 3 H+ + Malonyl-[acyl-carrier protein] + Myristoyl-ACP (n-C14:0ACP) + 2 NADPH → Acyl carrier protein + CO2 + H2O + 2 NADP+ + Palmitoyl-ACP (n-C16:0ACP) in the cytosol. Fatty acid biosynthesis (n-C16:0), encoded by SEED_fig_6666666_304750_peg_1685 or (SEED_fig_6666666_304750_peg_1685 and SEED_fig_6666666_304750_peg_3824).
- 3 H+ + Malonyl-[acyl-carrier protein] + 2 NADPH + Palmitoyl-ACP (n-C16:0ACP) → Acyl carrier protein + CO2 + H2O + 2 NADP+ + Octadecanoyl-ACP (n-C18:0ACP) in the cytosol. Fatty acid biosynthesis (n-C18:0), encoded by SEED_fig_6666666_304750_peg_1685 or (SEED_fig_6666666_304750_peg_1685 and SEED_fig_6666666_304750_peg_3824).
- 3 H+ + Malonyl-[acyl-carrier protein] + 2 NADPH + Octadecanoyl-ACP (n-C18:0ACP) → Acyl carrier protein + CO2 + H2O + 2 NADP+ + Eicosanoyl-ACP (n-C20:0) in the cytosol. Fatty acid biosynthesis (n-C20:0), encoded by SEED_fig_6666666_304750_peg_1685 or (SEED_fig_6666666_304750_peg_1685 and SEED_fig_6666666_304750_peg_3824).
- 2 H+ + Malonyl-[acyl-carrier protein] + NADPH + Palmitoyl-ACP (n-C16:0ACP) → Acyl carrier protein + CO2 + H2O + NADP+ + Cis-octadec-11-enoyl-[acyl-carrier protein] (n-C18:1) in the cytosol. Fatty acid biosynthesis (n-C18:1), encoded by SEED_fig_6666666_304750_peg_1685 or (SEED_fig_6666666_304750_peg_1685 and SEED_fig_6666666_304750_peg_3824).
- 2 H+ + Malonyl-[acyl-carrier protein] + NADPH + Palmitoyl-ACP (n-C16:0ACP) → (R)-3-Hydroxyoctadecanoyl-[acyl-carrier protein] + Acyl carrier protein + CO2 + NADP+ in the cytosol. KAS HP2, encoded by SEED_fig_6666666_304750_peg_1685 or (SEED_fig_6666666_304750_peg_1425 and SEED_fig_6666666_304750_peg_1682) or (SEED_fig_6666666_304750_peg_1685 and SEED_fig_6666666_304750_peg_3824).
- 2 H+ + Malonyl-[acyl-carrier protein] + Myristoyl-ACP (n-C14:0ACP) + NADPH → Acyl carrier protein + CO2 + H2O + Cis-hexadec-9-enoyl-[acyl-carrier protein] (n-C16:1) + NADP+ in the cytosol. Fatty acid biosynthesis (n-C16:1), encoded by SEED_fig_6666666_304750_peg_1685 or (SEED_fig_6666666_304750_peg_1685 and SEED_fig_6666666_304750_peg_3824).
- 2 H+ + Malonyl-[acyl-carrier protein] + Myristoyl-ACP (n-C14:0ACP) + NADPH → R-3-hydroxypalmitoyl-[acyl-carrier protein] + Acyl carrier protein + CO2 + NADP+ in the cytosol. KAS HP, encoded by SEED_fig_6666666_304750_peg_1685 or (SEED_fig_6666666_304750_peg_1685 and SEED_fig_6666666_304750_peg_3824).
- Dodecanoyl-ACP (n-C12:0ACP) + 2 H+ + Malonyl-[acyl-carrier protein] + NADPH → Acyl carrier protein + CO2 + H2O + NADP+ + Cis-tetradec-7-enoyl-[acyl-carrier protein] (n-C14:1) in the cytosol. Fatty acid biosynthesis (n-C14:1), encoded by SEED_fig_6666666_304750_peg_1685 or (SEED_fig_6666666_304750_peg_1685 and SEED_fig_6666666_304750_peg_3824).
- Acetoacetyl-ACP + 23 H+ + 7 Malonyl-[acyl-carrier protein] + 16 NADPH → 7 Acyl carrier protein + 7 CO2 + 8 H2O + 16 NADP+ + Octadecanoyl-ACP (n-C18:0ACP) in the cytosol. C180SN, encoded by SEED_fig_6666666_304750_peg_1425 and SEED_fig_6666666_304750_peg_1682.
- Acetyl-CoA + 23 H+ + 8 Malonyl-CoA + 16 NADPH → 8 CO2 + 9 CoA + 7 H2O + 16 NADP+ + Octadecanoate (n-C18:0) in the cytosol. B-ketoacyl synthetase (octadecanoate) (EC 2.3.1.41), encoded by (SEED_fig_6666666_304750_peg_1682 and SEED_fig_6666666_304750_peg_3030) or (SEED_fig_6666666_304750_peg_1685 and SEED_fig_6666666_304750_peg_2942) or (SEED_fig_6666666_304750_peg_1682 and SEED_fig_6666666_304750_peg_2942 and SEED_fig_6666666_304750_peg_3030).
- Acetyl-CoA + 22 H+ + 8 Malonyl-CoA + 15 NADPH → 8 CO2 + 9 CoA + 7 H2O + 15 NADP+ + Octadecenoate (n-C18:1) in the cytosol. B-ketoacyl synthetase (n-C18:1), encoded by (SEED_fig_6666666_304750_peg_1682 and SEED_fig_6666666_304750_peg_3030) or (SEED_fig_6666666_304750_peg_1685 and SEED_fig_6666666_304750_peg_2942) or (SEED_fig_6666666_304750_peg_1682 and SEED_fig_6666666_304750_peg_2942 and SEED_fig_6666666_304750_peg_3030).
- Acetyl-CoA + 19 H+ + 7 Malonyl-CoA + 13 NADPH → 7 CO2 + 8 CoA + 6 H2O + Hexadecenoate (n-C16:1) + 13 NADP+ in the cytosol. B-ketoacyl synthetase (n-C16:1), encoded by (SEED_fig_6666666_304750_peg_1682 and SEED_fig_6666666_304750_peg_3030) or (SEED_fig_6666666_304750_peg_1685 and SEED_fig_6666666_304750_peg_2942) or (SEED_fig_6666666_304750_peg_1682 and SEED_fig_6666666_304750_peg_2942 and SEED_fig_6666666_304750_peg_3030).